451.12 (emmamglass/PATHGENN): Porphyrin and chlorophyll metabolism
Organism: Legionella micdadei
23 reactions and 27 genes.
The model file names no subsystems; reactions are grouped by the subsystem or pathway that their identifiers have in BiGG, VMH, KEGG or MetaCyc, so a group may be only a fragment of its pathway.
Identifiers like bpsa:BBU_1201 are KEGG genes, often of other species, which seem to stand in for this genome's matching genes.

1. CobT, EC 2.4.2.21
   Dimethylbenzimidazole + Nicotinate ribonucleotide <=> Niacin + alpha-Ribazole 5'-phosphate + H+  (cytosol)
   Genes: haxi:HAALTHF_42550n or bpsa:BBU_1201

2. alpha-ribazole 5-phosphate phosphatase, EC 3.1.3.73
   H2O + alpha-Ribazole 5'-phosphate => alpha-Ribazole + Phosphate  (cytosol)
   Genes: kre:GWK63_00375

3. RXN-10642, EC 4.1.1.37
   UroporphyrinogenI + 4 H+ => CoproporphyrinogenI + 4 CO2  (cytosol)
   Genes: tmc:LMI_2665

4. Anaerobic Cobalt Chelatase, EC 4.99.1.3
   Co2+ + Sirohydrochlorin <=> Cobalt-precorrin 2 + 2 H+  (cytosol)
   Genes: kal:KALB_1452 or cfus:CYFUS_006241 or lgo:JCM16774_2166

5. S-Adenosyl-L-methionine:precorrin-3B C17-methyltransferase, EC 2.1.1.131
   Precorrin 3B + S-Adenosyl-L-methionine <=> Precorrin 4 + S-Adenosyl-homocysteine + 2 H+  (cytosol)
   Genes: fva:FV113G1_14560

6. precorrin-3B C17-methyltransferase, EC 2.1.1.131
   Cobalt-precorrin 3 + S-Adenosyl-L-methionine <=> Cobalt-precorrin 4 + S-Adenosyl-homocysteine + H+  (cytosol)
   Genes: fva:FV113G1_14560

7. S-Adenosyl-L-Methionine:Cobalt-Precorrin-5B (C1)-Methyltransferase, EC 2.1.1.195
   Cobalt-precorrin 5B + S-Adenosyl-L-methionine <=> Cobalt-precorrin 6 + S-Adenosyl-homocysteine + H+  (cytosol)
   Genes: pth:PTH_0951 or fpra:CG447_11805

8. Uroporphyrinogen Methyltransferase, EC 2.1.1.107
   2 S-Adenosyl-L-methionine + UroporphyrinogenIII <=> Precorrin 2 + 2 S-Adenosyl-homocysteine + H+  (cytosol)
   Genes: tmc:LMI_2846

9. Adenosylcobinamide-Phosphate Synthase, EC 6.3.1.10
   (R)-1-Aminopropan-2-yl phosphate + Adenosylcobyric acid + ATP <=> Adenosyl cobinamide phosphate + ADP + Phosphate + H+  (cytosol)
   Genes: bsem:WJ12_04995

10. adenosylcobyric acid:(R)-1-aminopropan-2-ol ligase (ADP-forming), EC 6.3.1.10
   1-Aminopropan-2-ol + ATP + Adenosylcobyric acid <=> Adenosyl cobinamide + ADP + Phosphate + H+  (cytosol)
   Genes: bsem:WJ12_04995

11. Hydrogenobyrinic-Acid-A,C-Diamide:Cobalt Cobalt-Ligase (Adp-Forming), EC 6.6.1.2
   Hydrogenobyrinate diamide + H2O + ATP + Co2+ <=> Cob(II)yrinate diamide + ADP + Phosphate + 5 H+  (cytosol)
   Genes: mtp:Mthe_0878

12. (S)-4-Amino-5-oxopentanoate 4,5-aminomutase, EC 5.4.3.8
   L-Glutamate1-semialdehyde <=> 5-Aminolevulinate  (cytosol)
   Genes: tmc:LMI_1501 or mshg:MSG_04342

13. 5-Aminolevulinate hydro-lyase(adding 5-aminolevulinate and, EC 4.2.1.24
   2 5-Aminolevulinate => Porphobilinogen + 2 H2O + H+  (cytosol)
   Genes: tmc:LMI_1053

14. (4-[2-carboxyethyl]-3-[carboxymethyl]pyrrol-2-yl)methyltransferase (hydrolysing), EC 2.5.1.61, 4.3.1.8
   H2O + 4 Porphobilinogen => 4 NH3 + Hydroxymethylbilane  (cytosol)
   Genes: tmc:LMI_2844

15. Hydroxymethylbilane hydro-lyase(cyclizing), EC 4.2.1.75
   Hydroxymethylbilane <=> H2O + UroporphyrinogenIII  (cytosol)
   Genes: tmc:LMI_2845

16. Uroporphyrinogen Iii Decarboxylase, EC 4.1.1.37
   UroporphyrinogenIII + 4 H+ => CoproporphyrinogenIII + 4 CO2  (cytosol)
   Genes: tmc:LMI_2665

17. Coproporphyrinogen Iii Oxidase, EC 1.3.3.3
   O2 + 2 H+ + CoproporphyrinogenIII => ProtoporphyrinogenIX + 2 H2O + 2 CO2  (cytosol)
   Genes: tmc:LMI_1298

18. Protoporphyrinogen Oxidase (Ppox), EC 1.3.3.4
   3 O2 + 2 ProtoporphyrinogenIX <=> 6 H2O + 2 Protoporphyrin  (cytosol)
   Genes: thec:FFX45_11085

19. Magnesium-protoporphyrin IX chelatase, EC 6.6.1.1
   Mg + Protoporphyrin + H2O + ATP <=> Mg-protoporphyrin IX + ADP + Phosphate + 3 H+  (cytosol)
   Genes: tid:Thein_1998 or mka:MK0192

20. FCLT, EC 4.99.1.1
   Fe2+ + Protoporphyrin <=> Heme + 2 H+  (cytosol)
   Genes: tmc:LMI_0936

21. Heme O Biosynthesis, EC 2.5.1.-
   Heme + H2O + Farnesyldiphosphate <=> hemeO + PPi + H+  (cytosol)
   Genes: tmc:LMI_0915

22. Coproporphyrinogen-Iii:S-Adenosyl-L-Methionine Oxidoreductase(Decarboxylating), EC 1.3.98.3, 1.3.99.22
   2 S-Adenosyl-L-methionine + CoproporphyrinogenIII <=> 2 5'-Deoxyadenosine + 2 CO2 + 2 L-Methionine + ProtoporphyrinogenIX  (cytosol)
   Genes: cap:CLDAP_23350

23. Ferroxidase, Iron Ii:Oxygen Oxidoreductase, EC 1.16.3.1
   O2 + 4 H+ + 4 Fe2+ <=> 4 fe3 + 2 H2O  (cytosol)
   Genes: tmc:LMI_1080 or tmc:LMI_1392

Genes: tid:Thein_1998, mka:MK0192, haxi:HAALTHF_42550n, bpsa:BBU_1201, tmc:LMI_1053, tmc:LMI_2665, tmc:LMI_1298, kal:KALB_1452, cfus:CYFUS_006241, lgo:JCM16774_2166, tmc:LMI_2845, tmc:LMI_2844, kre:GWK63_00375, fva:FV113G1_14560, bsem:WJ12_04995, tmc:LMI_0915, tmc:LMI_0936, pth:PTH_0951, fpra:CG447_11805, mtp:Mthe_0878, thec:FFX45_11085, tmc:LMI_2846, cap:CLDAP_23350, tmc:LMI_1501, mshg:MSG_04342, tmc:LMI_1080, tmc:LMI_1392